filtered-Reactions.tbl (DriesClose/Validation-PaRMMoSaHN): plasmalogen biosynthesis I (aerobic)
Organism: an organism or community that the file does not name
3 reactions and 1 gene.

1. ATP:choline phosphotransferase, EC 2.7.1.32
   ATP + Choline → H+ + ADP + Phosphocholine  (cytosol)
   Genes: EGBHEG_07590
   KEGG R01021; MetaNetX MNXR96702

2. CTP:choline-phosphate cytidylyltransferase, EC 2.7.7.15
   CTP + Phosphocholine ⇌ PPi + CDPcholine  (cytosol)
   Genes: EGBHEG_07590
   KEGG R01890; MetaNetX MNXR96686

3. CTP:choline-phosphate cytidylyltransferase, EC 2.7.7.15
   CTP + 2-Trimethylaminoethylphosphonate ⇌ PPi + CMP-2-trimethylaminoethylphosphonate  (cytosol)
   Genes: EGBHEG_07590
   KEGG R02590; MetaNetX MNXR107600